lane122s000601_bin.3.s (franciscozorrilla/soil_auxo): Exchange and demand reactions
Organism: an organism or community that the file does not name
256 reactions.

Boundary reactions, cytosol, leaves the system: 2-Octaprenyl-6-hydroxyphenol; P-Cresol; S-Adenosyl-4-methylthio-2-oxobutanoate; 4-hydroxy-5-methyl-3(2H)-furanone; Molybdate; Siroheme.

Boundary reactions, extracellular space, both ways: (R)-Propane-1,2-diol; (S)-Propane-1,2-diol; 1,4-alpha-D-glucan; 1,5-Diaminopentane; 2,5-diketo-D-gluconate; 2-Phosphoglycolate; 3 AMP; 3 CMP; Guanosine 3 phosphate; 3-hydroxycinnamic acid; 3-(3-hydroxy-phenyl)propionate; 3-Methylbutanoic acid; 3 UMP; 4-Aminobutanoate; 4-Amino-5-hydroxymethyl-2-methylpyrimidine; 4-Hydroxy-benzyl alcohol; 4-Hydroxybenzaldehyde; 4-Hydroxybenzoate; 4-Hydroxyphenylacetate; 5-Aminopentanoate; 5'-deoxyribose; 5-Methylcytosine; 6-Phospho-D-gluconate; L-alanine-D-glutamate-meso-2,6-diaminoheptanedioate-D-alanine; L-alanine-D-glutamate-meso-2,6-diaminoheptanedioate; L-alanine-L-glutamate; Alpha L Arabinan; Acetate; Acetoacetate; Acetaldehyde; N-Acetyl-D-galactosamine 1-phosphate; N-Acetyl-D-glucosamine 1-phosphate; N-Acetyl-D-glucosamine; N-Acetyl-D-mannosamine; N-Acetylmuramate; O-Acetyl-L-serine; R Acetoin; Adenine; Adenosine; Agmatine; D-Alanine; L-Alanine; D-Alanyl-D-alanine; N-Acetyl-D-glucosamine(anhydrous)N-Acetylmuramic acid; L-Arabinose; Arbutin 6-phosphate; Arbutin; L-Arginine; L-Ascorbate; L-Asparagine; Arsenite; Arsenate; L-Aspartate; Biotin; Butyrate (n-C4:0); Benzoate; Calcium; Cellulose (n=4 repeating units); Cys Gly; Choline; N,N'-diacetylchitobiose; Citrate; Chloride; CO2; Coenzyme A; Co2+; L-Carnitine; Cytosine; Copper; Cu+; Hydrogen cyanide; Cyanate; D-Cysteine; L-Cysteine; Cytidine; 2,3-dihydroxybenzoate; Deoxyadenosine; Decanoate (n-C10:0); Deoxycytidine; Dodecanoate (n-C12:0); Dextrin; Deoxyguanosine; Dihydroxyacetone; Deoxyinosine; Dimethyl sulfide; Dimethyl sulfoxide; Dopamine; Deoxyribose; Deoxyuridine; 1-deoxy-D-xylulose; D-Xylonate; Enterochelin; Ethanolamine; Ethanol; Formaldehyde; Fe2+; Iron (Fe3+); Fe(III)dicitrate; Ferric 2,3-dihydroxybenzoylserine; Ferrypyoverdine P putida KT2440 specific; Fe-enterobactin; Formate; N-Formimidoyl-L-glutamate; D-Fructose; L-Fucose; Fumarate; D-Glucose 1-phosphate; Sn-Glycero-3-phosphocholine; Sn-Glycero-3-phosphoethanolamine; Glycerophosphoglycerol; Sn-Glycero-3-phospho-1-inositol; Glycerophosphoserine; Alpha-D-Galactose 1-phosphate; Beta D-Galactose; D-Galactose; Galactitol; D-Galacturonate; D-Glucosamine; D-Glucose; D-Gluconate; D-Glucuronate 1-phosphate; D-Glucuronate; L-Glutamine; L-Glutamate; Beta-1,3/1,4-glucan (Barley, n=4, Glc beta1->3,4 Glc); Beta-1,3/1,4-glucan (Barley, n=6, Glc beta1->3,4 Glc); Glycine; D-Glyceraldehyde; Glycine betaine; Glycerol 2-phosphate; Glycerol 3-phosphate; Glycerol; Glycolate; Guanosine; Oxidized glutathione; Reduced glutathione; Guanine; Hydrogen; Hydrogen peroxide; H2O; Hydrogen sulfide; H+; Hexadecanoate (n-C16:0); Hexadecenoate (n-C16:1); L-Histidine; L-Homoserine; Hexanoate (n-C6:0); Hypoxanthine; Isobutyrate; L-Isoleucine.

Boundary reactions, extracellular space, both ways: Indole; Myo-Inositol; Potassium; D-Lactate; L-Lactate; Lactose; L-Leucine; Laminaribiose; D-Lysine; L-Lysine; D-Malate; L-Malate; Maltose; D-Mannose; 2(alpha-D-Mannosyl)-D-glycerate; Melibiose; Methanol; D-Methionine; L-Methionine; L methionine R oxide; L Methionine S oxide; Magnesium; Manganese; D-Mannitol; Molybdate; Nitrous oxide; Nicotinate; Ammonium; NMN; Nitrite; Nitrate; Nitric oxide; O2; Oxaloacetate; Octadecanoate (n-C18:0); Octadecenoate (n-C18:1); Octanoate (n-C8:0); Ornithine; Orotate; Oxalate; Phenylacetaldehyde; Phenethylamine; L-Phenylalanine; Protoheme; Phosphate; Pimelate; (R)-Pantothenate; Propionate (n-C3:0); Propanal; L-Proline; L-Prolinylglycine; Pentanoate; Putrescine; Pyoverdine P putida specific; Pyruvate; D-Ribose; Sulfur; Salmochelin-S2-Fe-III; Salmochelin-S4; Salmochelin-S4-Fe-III; Salmochelin-SX; D-Sorbitol; Selenate; D-Serine; L-Serine; Selenite; Sulfite; Sulfate; Spermidine; Succinate; Sucrose; L-tartrate; Taurine; Thiocyanate; Thiamin; L-Threonine; Thymine; Thymidine; Trimethylamine; Trimethylamine N-oxide; Toluene; Trehalose; L-Tryptophan; Thiosulfate; Tetradecanoate (n-C14:0); Tetradecenoate (n-C14:1); L-Tyrosine; UMP; Uracil; Urea; Uridine; L-Valine; Xanthine; Xanthosine; Xylotriose; D-Xylose; Xylan (4 backbone units, 1 glcur side chain); Xylan (8 backbone units, 2 glcur side chain); Xylobiose; Zinc.